One subsystem of lane122s000521_bin.1.s (franciscozorrilla/soil_auxo), a genome-scale metabolic model of an organism or community that the file does not name: 43 reactions and 22 genes.
The model file names no subsystems; reactions are grouped by the subsystem or pathway that their identifiers have in BiGG, VMH, KEGG or MetaCyc, so a group may be only a fragment of its pathway.

1. Arsenate reductase, EC 1.20.4.1
   Arsenate + 2 Reduced glutathione + 2 H+ → Arsenite + Oxidized glutathione + H2O  (cytosol)
   Genes: NODE_16_length_99005_cov_113_588681_95

2. Cadmium (+2) transport in via permease (no H+)
   Cadmium [periplasm] → Cadmium [cytosol]

3. Cuprous Oxidase (Cu+1), EC 1.16.3
   4 Cu+ + 4 H+ + O2 → 4 Copper + 2 H2O  (periplasm)
   Genes: NODE_1_length_1184269_cov_106_342662_892

4. Cyanide sulfurtransferase (periplasmic), EC 2.8.1.1
   Hydrogen cyanide + Thiosulfate → H+ + Sulfite + Thiocyanate  (periplasm)
   Genes: NODE_15_length_122326_cov_110_194300_82

5. Enterochelin Esterase, EC 3.1.1
   Enterochelin + 3 H2O → 3 2,3-dihydroxybenzoylserine + 2 H+  (cytosol)
   Genes: NODE_2_length_626052_cov_98_809841_203

6. Glycosyl transferase
   Enterochelin + UDPglucose → Enterobactin monoglycosylated + H+ + UDP  (cytosol)
   Genes: NODE_2_length_626052_cov_98_809841_309

7. Glycosyl transferase
   Enterobactin monoglycosylated + UDPglucose → H+ + Salmochelin-S4 + UDP  (cytosol)
   Genes: NODE_2_length_626052_cov_98_809841_309

8. Enterobactin hydrolase
   Enterochelin + H2O → 2-3-dihydroxybenzoylserine trimer  (cytosol)
   Genes: NODE_2_length_626052_cov_98_809841_203

9. 23DHBS polymer hydrolase
   2-3-dihydroxybenzoylserine trimer + H2O → 2-3-dihydroxybenzoylserine dimer + 2,3-dihydroxybenzoylserine + H+  (cytosol)

10. 23DHBS polymer hydrolase
   2-3-dihydroxybenzoylserine dimer + H2O → 2 2,3-dihydroxybenzoylserine + H+  (cytosol)

11. FMNH2-dependent monooxygenase, EC 1.14.14.5
   Reduced FMN + Isethionic acid + O2 → FMN C17H19N4O9P + Glycolaldehyde + H2O + H+ + Sulfite  (cytosol)
   Genes: NODE_1_length_1184269_cov_106_342662_786 or NODE_5_length_284502_cov_90_613058_76

12. FMNH2-dependent monooxygenase (methanesulfonate), EC 1.14.14.34, 1.14.14.5
   Reduced FMN + Methanesulfonate + O2 → Formaldehyde + FMN C17H19N4O9P + H2O + H+ + Sulfite  (cytosol)
   Genes: NODE_1_length_1184269_cov_106_342662_786 or NODE_5_length_284502_cov_90_613058_76

13. FMNH2-dependent monooxygenase (ethanesulfonate)
   Ethanesulfonate + Reduced FMN + O2 → Acetaldehyde + FMN C17H19N4O9P + H2O + H+ + Sulfite  (cytosol)
   Genes: NODE_1_length_1184269_cov_106_342662_786 or NODE_5_length_284502_cov_90_613058_76

14. FMNH2-dependent monooxygenase (butanesulfonate), EC 1.14.14.5
   Butanesulfonate + Reduced FMN + O2 → Butanal + FMN C17H19N4O9P + H2O + H+ + Sulfite  (cytosol)
   Genes: NODE_1_length_1184269_cov_106_342662_786 or NODE_5_length_284502_cov_90_613058_76

15. FMNH2-dependent monooxygenase (sulfoacetate)
   Reduced FMN + O2 + Sulfoacetate → FMN C17H19N4O9P + Glyoxylate + H2O + H+ + Sulfite  (cytosol)
   Genes: NODE_1_length_1184269_cov_106_342662_786 or NODE_5_length_284502_cov_90_613058_76

16. Iron (II) transport via ABC system (periplasm)
   ATP [cytosol] + Fe2+ [periplasm] + H2O [cytosol] → ADP [cytosol] + Fe2+ [cytosol] + H+ [cytosol] + Phosphate [cytosol]
   Genes: NODE_3_length_441770_cov_111_483598_14

17. Iron transport from ferric-dicitrate via ABC system (periplasm)
   ATP [cytosol] + Fe(III)dicitrate [periplasm] + H2O [cytosol] → ADP [cytosol] + 2 Citrate [cytosol] + Iron (Fe3+) [cytosol] + H+ [cytosol] + Phosphate [cytosol]
   Genes: NODE_3_length_441770_cov_111_483598_101

18. Fe-enterobactin transport via ABC system (periplasm), EC 3.6.3.34
   ATP [cytosol] + Fe-enterobactin [periplasm] + H2O [cytosol] → ADP [cytosol] + Fe-enterobactin [cytosol] + H+ [cytosol] + Phosphate [cytosol]
   Genes: NODE_7_length_262051_cov_130_640243_124

19. Enterochelin Esterase (Fe containing)
   Fe-enterobactin + 3 H2O → 3 2,3-dihydroxybenzoylserine + Iron (Fe3+) + 2 H+  (cytosol)
   Genes: NODE_2_length_626052_cov_98_809841_203

20. Enterochelin transport (secretion periplasm)
   Enterochelin [periplasm] + H+ [periplasm] → Enterochelin [extracellular space] + H+ [cytosol]

21. Ferroxidase, EC 1.16.3.1
   4 Fe2+ + 4 H+ + O2 → 4 Iron (Fe3+) + 2 H2O  (periplasm)
   Genes: NODE_1_length_1184269_cov_106_342662_892

22. Hydrogen sulfide oxidation
   Hydrogen sulfide + 2 O2 → 2 H+ + Sulfate  (cytosol)
   Genes: none (spontaneous)

23. Mercury (Hg+2) transport out via proton antiport (periplasm)
   H+ [periplasm] + Mercury charged 2 [cytosol] → H+ [cytosol] + Mercury charged 2 [periplasm]

24. Magnesium (Mg+2) ABC transporter (ubtake, periplasm), EC 3.6.3.2
   ATP [cytosol] + H2O [cytosol] + Magnesium [periplasm] → ADP [cytosol] + H+ [cytosol] + Magnesium [cytosol] + Phosphate [cytosol]
   Genes: NODE_1_length_1184269_cov_106_342662_691 or NODE_20_length_79955_cov_114_242107_72

25. Manganese Mn2 transport via ABC system periplasm, EC 3.6.3.35
   ATP [cytosol] + H2O [cytosol] + Manganese [periplasm] → ADP [cytosol] + H+ [cytosol] + Manganese [cytosol] + Phosphate [cytosol]
   Genes: NODE_14_length_132407_cov_114_487969_109 and NODE_1_length_1184269_cov_106_342662_1071

26. Molybdate transport via ABC system (periplasm), EC 3.6.3.29
   ATP [cytosol] + H2O [cytosol] + Molybdate [periplasm] → ADP [cytosol] + H+ [cytosol] + Molybdate [cytosol] + Phosphate [cytosol]
   Genes: NODE_1_length_1184269_cov_106_342662_431 or NODE_3_length_441770_cov_111_483598_11 or NODE_3_length_441770_cov_111_483598_334

27. Sodium transport out via proton antiport (cytoplasm to periplasm)
   H+ [periplasm] + Sodium [cytosol] → H+ [cytosol] + Sodium [periplasm]
   Genes: NODE_23_length_67629_cov_117_802123_18 or NODE_6_length_283927_cov_100_178531_3

28. Ammonia reversible transport (periplasm)
   Ammonium [periplasm] ⇌ Ammonium [cytosol]
   Genes: none (spontaneous)

29. Nickel transport via ABC system (uptake, periplasm), EC 3.6.3.24
   ATP [cytosol] + H2O [cytosol] + Nickel [periplasm] → ADP [cytosol] + H+ [cytosol] + Nickel [cytosol] + Phosphate [cytosol]
   Genes: NODE_1_length_1184269_cov_106_342662_691 or NODE_28_length_43768_cov_148_166579_8 or (NODE_28_length_43768_cov_148_166579_11 and NODE_28_length_43768_cov_148_166579_8)

30. NO transport (diffusion)
   Nitric oxide [periplasm] ⇌ Nitric oxide [cytosol]
   Genes: none (spontaneous)

31. O2 transport via diffusion (periplasm)
   O2 [periplasm] ⇌ O2 [cytosol]
   Genes: none (spontaneous)

32. Salmochelin S4 Fe III transport via ABC system periplasm
   ATP [cytosol] + H2O [cytosol] + Salmochelin-S4-Fe-III [periplasm] → ADP [cytosol] + H+ [cytosol] + Phosphate [cytosol] + Salmochelin-S4-Fe-III [cytosol]
   Genes: NODE_7_length_262051_cov_130_640243_124

33. Salmochelin S4 Fe III reduction Fe III unloading
   FADH2 + 2 Salmochelin-S4-Fe-III → FAD + 2 Fe2+ + 4 H+ + 2 Salmochelin-S4  (cytosol)

34. Salmochelin S4 transport secretion periplasm
   H+ [periplasm] + Salmochelin-S4 [periplasm] → H+ [cytosol] + Salmochelin-S4 [extracellular space]

35. Selenite transport via diffusion, cytosol
   Selenite [extracellular space] ⇌ Selenite [cytosol]

36. SELt
   Selenate [extracellular space] ⇌ Selenate [cytosol]

37. Selenate transport via proton symport (periplasm)
   2 H+ [periplasm] + Selenate [periplasm] → 2 H+ [cytosol] + Selenate [cytosol]
   Genes: NODE_3_length_441770_cov_111_483598_11

38. Selenite transport via proton symport (periplasm)
   H+ [periplasm] + Selenite [periplasm] → H+ [cytosol] + Selenite [cytosol]
   Genes: NODE_3_length_441770_cov_111_483598_11

39. Sulfate transport via ABC system (periplasm), EC 3.6.3.25
   ATP [cytosol] + H2O [cytosol] + Sulfate [periplasm] → ADP [cytosol] + H+ [cytosol] + Phosphate [cytosol] + Sulfate [cytosol]
   Genes: NODE_1_length_1184269_cov_106_342662_431 or NODE_3_length_441770_cov_111_483598_11 or NODE_3_length_441770_cov_111_483598_334

40. Thiosulfate transport via ABC system (periplasm), EC 3.6.3.25
   ATP [cytosol] + H2O [cytosol] + Thiosulfate [periplasm] → ADP [cytosol] + H+ [cytosol] + Phosphate [cytosol] + Thiosulfate [cytosol]
   Genes: NODE_1_length_1184269_cov_106_342662_431 or NODE_3_length_441770_cov_111_483598_11 or NODE_3_length_441770_cov_111_483598_334

41. Zinc (Zn+2) transport via ABC system (periplasm), EC 3.6.3.5
   ATP [cytosol] + H2O [cytosol] + Zinc [periplasm] → ADP [cytosol] + H+ [cytosol] + Phosphate [cytosol] + Zinc [cytosol]
   Genes: NODE_3_length_441770_cov_111_483598_334 or (NODE_14_length_132407_cov_114_487969_109 and NODE_1_length_1184269_cov_106_342662_1071)

42. Potassium transport in via proton symport (periplasm)
   H+ [periplasm] + Potassium [periplasm] → H+ [cytosol] + Potassium [cytosol]
   Genes: NODE_13_length_151109_cov_120_197971_36

43. Potassium transport out via proton antiport (periplasm)
   H+ [periplasm] + Potassium [cytosol] → H+ [cytosol] + Potassium [periplasm]
   Genes: NODE_23_length_67629_cov_117_802123_18 or NODE_6_length_283927_cov_100_178531_3

Genes: NODE_16_length_99005_cov_113_588681_95, NODE_1_length_1184269_cov_106_342662_892, NODE_15_length_122326_cov_110_194300_82, NODE_2_length_626052_cov_98_809841_203, NODE_2_length_626052_cov_98_809841_309, NODE_1_length_1184269_cov_106_342662_786, NODE_5_length_284502_cov_90_613058_76, NODE_3_length_441770_cov_111_483598_14, NODE_3_length_441770_cov_111_483598_101, NODE_7_length_262051_cov_130_640243_124, NODE_13_length_151109_cov_120_197971_36, NODE_23_length_67629_cov_117_802123_18, NODE_6_length_283927_cov_100_178531_3, NODE_1_length_1184269_cov_106_342662_691, NODE_20_length_79955_cov_114_242107_72, NODE_14_length_132407_cov_114_487969_109, NODE_1_length_1184269_cov_106_342662_1071, NODE_1_length_1184269_cov_106_342662_431, NODE_3_length_441770_cov_111_483598_11, NODE_3_length_441770_cov_111_483598_334, NODE_28_length_43768_cov_148_166579_8, NODE_28_length_43768_cov_148_166579_11

Subsystem: Inorganic Ion Transport and Metabolism